Path2Models BMID000000141738: Sulfur metabolism
Organism: Xanthomonas axonopodis pv. citri (strain 306)
15 reactions and 23 genes.
The model assigns no subsystems; reactions are grouped by the KEGG pathway of their KEGG reaction, so a group may be only a fragment of its pathway. Arrows are two-way because the pipeline did not curate directions.

1. O3-acetyl-L-serine:hydrogen-sulfide 2-amino-2-carboxyethyltransferase (MNXR30965_i), EC 2.5.1.47, 2.5.1.49, 2.5.1.65, 4.2.99.8
   acetate + L-cysteine zwitterion <=> O-acetyl-L-serine zwitterion + hydrogen sulfide  (intracellular)
   Genes: XAC3341 or XAC3628 or MetaCyc_GH55_3341_MONOMER or MetaCyc_GH55_3628_MONOMER
   KEGG R00897

2. acetyl-CoA:L-serine O-acetyltransferase (MNXR4808_i), EC 2.3.1.30
   CoA + O-acetyl-L-serine zwitterion <=> acetyl-CoA(4-) + L-serine  (intracellular)
   KEGG R00586

3. O4-succinyl-L-homoserine:hydrogen sulfide S-(3-amino-3-carboxypropyl)transferase (MNXR32404_i), EC 2.5.1.-, 2.5.1.48, 4.2.99.9
   O-succinyl-L-homoserinate(1-) + hydrogen sulfide <=> homocysteine zwitterion + succinate(2-)  (intracellular)
   Genes: XAC3039
   KEGG R01288

4. Taurine, 2-oxoglutarate:O2 oxidoreductase (sulfite-forming) (MNXR4987_i), EC 1.14.11.17
   CO(2) + ammonioacetaldehyde + succinate(2-) + HSO(3)(-) <=> 2-oxoglutarate + taurine + dioxygen  (intracellular)
   Genes: XAC0830 or MetaCyc_GH55_830_MONOMER
   KEGG R05320

5. alkanesulfonate, reduced-FMN:oxygen oxidoreductase (MNXR60372_i), EC 1.14.14.5
   2 H(+) + H2O + aldehyde + flavin mononucleotide + HSO(3)(-) <=> FMNH2 + dioxygen + an alkanesulfonate  (intracellular)
   Genes: MetaCyc_GH55_850_MONOMER
   KEGG R07210

6. hydrogen-sulfide:NADP+ oxidoreductase (MNXR32737_i), EC 1.8.1.2, 1.8.2.2
   3 H2O + 3 NADP(+) + hydrogen sulfide <=> 3 H(+) + 3 NADPH + HSO(3)(-)  (intracellular)
   Genes: XAC2948 or XAC3330 or XAC3331 or XAC4036 or MetaCyc_GH55_2948_MONOMER or MetaCyc_GH55_3330_MONOMER or MetaCyc_GH55_3331_MONOMER
   KEGG R00858

7. adenosine 3',5'-bisphosphate,sulfite:oxidized-thioredoxin oxidoreductase (3'-phosphoadenosine-5'-phosphosulfate -forming) (MNXR4102_i), EC 1.8.4.8
   H(+) + thioredoxin disulfide + adenosine 3',5'-bisphosphate + HSO(3)(-) <=> thioredoxin + 3'-phosphoadenosine-5'-phosphosulfate  (intracellular)
   Genes: XAC3332 or MetaCyc_GH55_2948_MONOMER or MetaCyc_GH55_3331_MONOMER or MetaCyc_GH55_3332_MONOMER
   KEGG R02021

8. ATP:adenylylsulfate 3'-phosphotransferase (MNXR513_i), EC 2.7.1.25
   H(+) + 3'-phosphoadenosine-5'-phosphosulfate + ADP <=> adenosine 5'-phosphosulfate + ATP  (intracellular)
   Genes: XAC3328 or XAC3066 or MetaCyc_GH55_3328_MONOMER
   KEGG R00509

9. ATP:sulfate adenylyltransferase (MNXR4764_i), EC 2.7.7.4
   H(+) + ATP + sulfate <=> diphosphate(3-) + adenosine 5'-phosphosulfate  (intracellular)
   Genes: XAC3328 or XAC3329 or MetaCyc_GH55_3329_MONOMER
   KEGG R00529

10. 3'-Phospho-5'-adenylyl sulfate 3'-phosphohydrolase (MNXR966_i), EC 3.1.3.7
   H2O + 3'-phosphoadenosine-5'-phosphosulfate <=> adenosine 5'-phosphosulfate + phosphate  (intracellular)
   Genes: XAC3066 or XAC3328
   KEGG R00508

11. ADP:sulfate adenylyltransferase (MNXR4859_i), EC 2.7.7.5
   H(+) + sulfate + ADP <=> adenosine 5'-phosphosulfate + phosphate  (intracellular)
   Genes: XAC3328 or XAC3329
   KEGG R00530

12. Adenylylsulfate sulfohydrolase (MNXR5457_i), EC 3.6.2.1
   H2O + adenosine 5'-phosphosulfate <=> 2 H(+) + AMP + sulfate  (intracellular)
   Genes: XAC3328 or XAC3329
   KEGG R00531

13. Hydrogen-sulfide:ferredoxin oxidoreductase (MNXR56739_i), EC 1.8.7.1
   8 H(+) + 3 reduced ferredoxin + HSO(3)(-) <=> 3 oxidized ferredoxin + 3 H2O + hydrogen sulfide  (intracellular)
   Genes: XAC2948 or XAC3330 or XAC3331 or XAC4036 or MetaCyc_GH55_2948_MONOMER or MetaCyc_GH55_3331_MONOMER
   KEGG R00859

14. hydrogen-sulfide:acceptor oxidoreductase (MNXR56720_i), EC 1.8.99.1
   3 H2O + hydrogen sulfide + an oxidized electron acceptor <=> 6 H(+) + AH2 + HSO(3)(-)  (intracellular)
   Genes: XAC2948 or XAC3330 or XAC3331 or XAC4036 or MetaCyc_GH55_2948_MONOMER or MetaCyc_GH55_3331_MONOMER
   KEGG R00861

15. thiosulfate:cyanide sulfurtranserase (MNXR1326_i), EC 2.8.1.1
   H(+) + hydrogen cyanide + trioxidosulfanidosulfate(1-) <=> H(+) + isothiocyanic acid + HSO(3)(-)  (intracellular)
   Genes: MetaCyc_GH55_1587_MONOMER
   KEGG R01931

Genes: XAC3328, XAC3329, MetaCyc_GH55_3329_MONOMER, XAC3066, MetaCyc_GH55_3328_MONOMER, XAC3039, XAC3341, XAC3628, MetaCyc_GH55_3341_MONOMER, MetaCyc_GH55_3628_MONOMER, XAC0830, MetaCyc_GH55_830_MONOMER, XAC3332, MetaCyc_GH55_2948_MONOMER, MetaCyc_GH55_3331_MONOMER, MetaCyc_GH55_3332_MONOMER, XAC2948, XAC3330, XAC3331, XAC4036, MetaCyc_GH55_3330_MONOMER, MetaCyc_GH55_1587_MONOMER, MetaCyc_GH55_850_MONOMER